agita_genomic (mishakula-group/Dechloromonas_agitata_GSM): sucrose biosynthesis III
Organism: an organism or community that the file does not name
4 reactions and 1 gene.

- D-glucose-6-phosphate-c0 ⇌ D-fructose-6-phosphate in the cytosol. D-glucose-6-phosphate aldose-ketose-isomerase (EC 5.3.1.9), encoded by NZ_KI912532_1_1506005_1504437. KEGG R00771; MetaNetX MNXR106678.
- beta-D-Glucose 6-phosphate-c0 ⇌ D-fructose-6-phosphate in the cytosol. beta-D-Glucose 6-phosphate ketol-isomerase (EC 5.3.1.9), encoded by NZ_KI912532_1_1506005_1504437.
- D-glucose-6-phosphate-c0 ⇌ beta-D-Glucose 6-phosphate-c0 in the cytosol. alpha-D-Glucose 6-phosphate ketol-isomerase (EC 5.3.1.9), encoded by NZ_KI912532_1_1506005_1504437.
- alpha-D-Glucose 6-phosphate-c0 ⇌ beta-D-Fructose 6-phosphate-c0 in the cytosol. alpha-D-Glucose 6-phosphate ketol-isomerase (EC 5.3.1.9), encoded by NZ_KI912532_1_1506005_1504437.